Biosynthesis of unsaturated fatty acids in Rhodotorula toruloides NP11
Subsystem of Genome-scale metabolic model of Rhodotorula toruloides (SysBioChalmers/MESBcourse), a genome-scale metabolic model of Rhodotorula toruloides NP11. It holds 69 reactions and 10 genes.

1. acetyl-CoA C-acyltransferase (palmitoyl-CoA), EC 2.3.1.16
   3-oxooctadecanoyl-CoA + CoA => acetyl-CoA + palmitoyl-CoA  (peroxisome)
   Genes: RHTO_00300 or RHTO_02848 or RHTO_07118
   Note: Included by getModelFromHomology

2. acyl-CoA oxidase (hexadecanoyl-CoA), EC 1.3.3.6
   oxygen + palmitoyl-CoA => hexadec-2-enoyl-CoA + hydrogen peroxide  (peroxisome)
   Genes: RHTO_03890
   Note: Included by getModelFromHomology

3. acetyl-CoA C-acyltransferase (tetracosanoyl-CoA), EC 2.3.1.16
   3-oxohexacosanoyl-CoA + CoA => acetyl-CoA + tetracosanoyl-CoA  (peroxisome)
   Genes: RHTO_00300 or RHTO_02848 or RHTO_07118
   Note: Included by getModelFromHomology

4. acyl-CoA oxidase (tetracosanoyl-CoA), EC 1.3.3.6
   oxygen + tetracosanoyl-CoA => hydrogen peroxide + trans-tetracos-2-enoyl-CoA  (peroxisome)
   Genes: RHTO_03890
   Note: Included by getModelFromHomology

5. acetyl-CoA C-acyltransferase (myristoyl-CoA), EC 2.3.1.16
   3-oxopalmitoyl-CoA + CoA => acetyl-CoA + myristoyl-CoA  (peroxisome)
   Genes: RHTO_00300 or RHTO_02848 or RHTO_07118
   Note: Included by getModelFromHomology

6. acyl-CoA oxidase (tetradecanoyl-CoA), EC 1.3.3.6
   myristoyl-CoA + oxygen => hydrogen peroxide + trans-tetradec-2-enoyl-CoA  (peroxisome)
   Genes: RHTO_03890
   Note: Included by getModelFromHomology

7. acetyl-CoA C-acyltransferase (lauroyl-CoA), EC 2.3.1.16
   3-oxotetradecanoyl-CoA + CoA => acetyl-CoA + lauroyl-CoA  (peroxisome)
   Genes: RHTO_00300 or RHTO_02848 or RHTO_07118
   Note: Included by getModelFromHomology

8. acyl-CoA oxidase (dodecanoyl-CoA), EC 1.3.3.6
   lauroyl-CoA + oxygen => hydrogen peroxide + trans-dodec-2-enoyl-CoA  (peroxisome)
   Genes: RHTO_03890
   Note: Included by getModelFromHomology

9. acetyl-CoA C-acyltransferase (octanoyl-CoA), EC 2.3.1.16
   3-oxodecanoyl-CoA + CoA => acetyl-CoA + octanoyl-CoA  (peroxisome)
   Genes: RHTO_00300 or RHTO_02848 or RHTO_07118
   Note: Included by getModelFromHomology

10. acyl-CoA oxidase (octanoyl-CoA), EC 1.3.3.6
   octanoyl-CoA + oxygen => hydrogen peroxide + trans-oct-2-enoyl-CoA  (peroxisome)
   Genes: RHTO_03890
   Note: Included by getModelFromHomology

11. acetyl-CoA C-acyltransferase (decanoyl-CoA), EC 2.3.1.16
   3-oxolauroyl-CoA + CoA => acetyl-CoA + decanoyl-CoA  (peroxisome)
   Genes: RHTO_00300 or RHTO_02848 or RHTO_07118
   Note: Included by getModelFromHomology

12. acyl-CoA oxidase (decanoyl-CoA), EC 1.3.3.6
   decanoyl-CoA + oxygen => hydrogen peroxide + trans-dec-2-enoyl-CoA  (peroxisome)
   Genes: RHTO_03890
   Note: Included by getModelFromHomology

13. peroxisomal acyl-CoA thioesterase, EC 3.1.2.2
   decanoyl-CoA + H2O => CoA + decanoate + H+  (peroxisome)
   Genes: RHTO_01116
   Note: Identified from homology, manual curation

14. acyl-CoA oxidase (hexacosanoyl-CoA), EC 1.3.3.6
   hexacosanoyl-CoA + oxygen => hydrogen peroxide + trans-hexacos-2-enoyl-CoA  (peroxisome)
   Genes: RHTO_03890
   Note: Included by getModelFromHomology

15. elongase I (3-oxotetradecanoyl-CoA), EC 2.3.1.199
   lauroyl-CoA + malonyl-CoA + H+ => CO2 + CoA + 3-oxotetradecanoyl-CoA  (endoplasmic reticulum membrane)
   Genes: RHTO_02657
   Note: Included by getModelFromHomology

16. B-ketoacyl-CoA reductase ((S)-3-hydroxytetradecanoyl-CoA), EC 1.1.1.330
   H+ + 3-oxotetradecanoyl-CoA + NADPH => NADP(+) + (S)-3-hydroxytetradecanoyl-CoA  (endoplasmic reticulum membrane)
   Genes: RHTO_05562
   Note: Included by getModelFromHomology

17. B-hydroxyacyl-CoA dehydratase (trans-tetradec-2-enoyl-CoA), EC 4.2.1.134
   (S)-3-hydroxytetradecanoyl-CoA <=> H2O + trans-tetradec-2-enoyl-CoA  (endoplasmic reticulum membrane)
   Genes: RHTO_03657
   Note: Included by getModelFromHomology

18. trans-2-enoyl-CoA reductase (n-C14:0CoA), EC 1.3.1.93
   H+ + NADPH + trans-tetradec-2-enoyl-CoA => myristoyl-CoA + NADP(+)  (endoplasmic reticulum membrane)
   Genes: RHTO_05958
   Note: Included by getModelFromHomology

19. elongase I (3-oxopalmitoyl-CoA), EC 2.3.1.199
   malonyl-CoA + H+ + myristoyl-CoA => CO2 + CoA + 3-oxopalmitoyl-CoA  (endoplasmic reticulum membrane)
   Genes: RHTO_02657
   Note: Included by getModelFromHomology

20. B-ketoacyl-CoA reductase ((S)-3-hydroxypalmitoyl-CoA), EC 1.1.1.330
   H+ + 3-oxopalmitoyl-CoA + NADPH => NADP(+) + (S)-3-hydroxypalmitoyl-CoA  (endoplasmic reticulum membrane)
   Genes: RHTO_05562
   Note: Included by getModelFromHomology

21. B-hydroxyacyl-CoA dehydratase (trans-hexadec-2-enoyl-CoA), EC 4.2.1.134
   (S)-3-hydroxypalmitoyl-CoA <=> H2O + trans-hexadec-2-enoyl-CoA  (endoplasmic reticulum membrane)
   Genes: RHTO_03657
   Note: Included by getModelFromHomology

22. trans-2-enoyl-CoA reductase (n-C16:0CoA), EC 1.3.1.93
   H+ + NADPH + trans-hexadec-2-enoyl-CoA => palmitoyl-CoA + NADP(+)  (endoplasmic reticulum membrane)
   Genes: RHTO_05958
   Note: Included by getModelFromHomology

23. elongase II (3-oxooctadecanoyl-CoA), EC 2.3.1.199
   malonyl-CoA + H+ + palmitoyl-CoA => CO2 + CoA + 3-oxooctadecanoyl-CoA  (endoplasmic reticulum membrane)
   Genes: RHTO_02657
   Note: Included by getModelFromHomology

24. B-ketoacyl-CoA reductase (3-hydroxyoctadecanoyl-CoA), EC 1.1.1.330
   H+ + 3-oxooctadecanoyl-CoA + NADPH => NADP(+) + 3-hydroxyoctadecanoyl-CoA  (endoplasmic reticulum membrane)
   Genes: RHTO_05562
   Note: Included by getModelFromHomology

25. B-hydroxyacyl-CoA dehydratase (trans-octadec-2-enoyl-CoA), EC 4.2.1.134
   3-hydroxyoctadecanoyl-CoA <=> H2O + trans-octadec-2-enoyl-CoA  (endoplasmic reticulum membrane)
   Genes: RHTO_03657
   Note: Included by getModelFromHomology

26. trans-2-enoyl-CoA reductase (n-C18:0CoA), EC 1.3.1.93
   H+ + NADPH + trans-octadec-2-enoyl-CoA => stearoyl-CoA + NADP(+)  (endoplasmic reticulum membrane)
   Genes: RHTO_05958
   Note: Included by getModelFromHomology

27. elongase II or III (3-oxoicosanoyl-CoA), EC 2.3.1.199
   malonyl-CoA + H+ + stearoyl-CoA => CO2 + CoA + 3-oxoicosanoyl-CoA  (endoplasmic reticulum membrane)
   Genes: RHTO_02657
   Note: Included by getModelFromHomology

28. B-ketoacyl-CoA reductase (3-hydroxyicosanoyl-CoA), EC 1.1.1.330
   H+ + 3-oxoicosanoyl-CoA + NADPH => NADP(+) + 3-hydroxyicosanoyl-CoA  (endoplasmic reticulum membrane)
   Genes: RHTO_05562
   Note: Included by getModelFromHomology

29. B-hydroxyacyl-CoA dehydratase (trans-icos-2-enoyl-CoA), EC 4.2.1.134
   3-hydroxyicosanoyl-CoA <=> H2O + trans-icos-2-enoyl-CoA  (endoplasmic reticulum membrane)
   Genes: RHTO_03657
   Note: Included by getModelFromHomology

30. trans-2-enoyl-CoA reductase (n-C20:0CoA), EC 1.3.1.93
   H+ + NADPH + trans-icos-2-enoyl-CoA => icosanoyl-CoA + NADP(+)  (endoplasmic reticulum membrane)
   Genes: RHTO_05958
   Note: Included by getModelFromHomology

31. elongase II or III (3-oxodocosanoyl-CoA), EC 2.3.1.199
   malonyl-CoA + H+ + icosanoyl-CoA => CO2 + CoA + 3-oxodocosanoyl-CoA  (endoplasmic reticulum membrane)
   Genes: RHTO_02657
   Note: Included by getModelFromHomology

32. B-ketoacyl-CoA reductase (3-hydroxydocosanoyl-CoA), EC 1.1.1.330
   H+ + 3-oxodocosanoyl-CoA + NADPH => NADP(+) + 3-hydroxydocosanoyl-CoA  (endoplasmic reticulum membrane)
   Genes: RHTO_05562
   Note: Included by getModelFromHomology

33. B-hydroxyacyl-CoA dehydratase (trans-docos-2-enoyl-CoA), EC 4.2.1.134
   3-hydroxydocosanoyl-CoA <=> H2O + trans-docos-2-enoyl-CoA  (endoplasmic reticulum membrane)
   Genes: RHTO_03657
   Note: Included by getModelFromHomology

34. trans-2-enoyl-CoA reductase (n-C22:0CoA), EC 1.3.1.93
   H+ + NADPH + trans-docos-2-enoyl-CoA => docosanoyl-CoA + NADP(+)  (endoplasmic reticulum membrane)
   Genes: RHTO_05958
   Note: Included by getModelFromHomology

35. elongase II or III (3-oxotetracosanoyl-CoA), EC 2.3.1.199
   malonyl-CoA + H+ + docosanoyl-CoA => CO2 + CoA + 3-oxotetracosanoyl-CoA  (endoplasmic reticulum membrane)
   Genes: RHTO_02657
   Note: Included by getModelFromHomology

36. B-ketoacyl-CoA reductase (3-hydroxytetracosanoyl-CoA), EC 1.1.1.330
   H+ + 3-oxotetracosanoyl-CoA + NADPH => NADP(+) + 3-hydroxytetracosanoyl-CoA  (endoplasmic reticulum membrane)
   Genes: RHTO_05562
   Note: Included by getModelFromHomology

37. B-hydroxyacyl-CoA dehydratase (trans-tetracos-2-enoyl-CoA), EC 4.2.1.134
   3-hydroxytetracosanoyl-CoA <=> H2O + trans-tetracos-2-enoyl-CoA  (endoplasmic reticulum membrane)
   Genes: RHTO_03657
   Note: Included by getModelFromHomology

38. trans-2-enoyl-CoA reductase (n-C24:0CoA), EC 1.3.1.93
   H+ + NADPH + trans-tetracos-2-enoyl-CoA => tetracosanoyl-CoA + NADP(+)  (endoplasmic reticulum membrane)
   Genes: RHTO_05958
   Note: Included by getModelFromHomology

39. elongase III (3-oxohexacosanoyl-CoA), EC 2.3.1.199
   malonyl-CoA + H+ + tetracosanoyl-CoA => CO2 + CoA + 3-oxohexacosanoyl-CoA  (endoplasmic reticulum membrane)
   Genes: RHTO_02657
   Note: Included by getModelFromHomology

40. B-ketoacyl-CoA reductase ((S)-3-hydroxyhexacosanoyl-CoA), EC 1.1.1.330
   H+ + 3-oxohexacosanoyl-CoA + NADPH => NADP(+) + (S)-3-hydroxyhexacosanoyl-CoA  (endoplasmic reticulum membrane)
   Genes: RHTO_05562
   Note: Included by getModelFromHomology

41. B-hydroxyacyl-CoA dehydratase (trans-hexacos-2-enoyl-CoA), EC 4.2.1.134
   (S)-3-hydroxyhexacosanoyl-CoA <=> H2O + trans-hexacos-2-enoyl-CoA  (endoplasmic reticulum membrane)
   Genes: RHTO_03657
   Note: Included by getModelFromHomology

42. trans-2-enoyl-CoA reductase (n-C26:0CoA), EC 1.3.1.93
   H+ + NADPH + trans-hexacos-2-enoyl-CoA => NADP(+) + hexacosanoyl-CoA  (endoplasmic reticulum membrane)
   Genes: RHTO_05958
   Note: Included by getModelFromHomology

43. stearoyl-CoA desaturase (n-C18:0CoA -> n-C18:1CoA), ER membrane, EC 1.14.19.1
   H+ + stearoyl-CoA + oxygen + NADH => 2 H2O + NAD + oleoyl-CoA  (endoplasmic reticulum membrane)
   Genes: RHTO_03911
   Note: Included by getModelFromHomology

44. palmitoyl-CoA desaturase (n-C16:0CoA -> n-C16:1CoA), ER membrane, EC 1.14.19.1
   H+ + palmitoyl-CoA + oxygen + NADH => 2 H2O + palmitoleoyl-CoA(4-) + NAD  (endoplasmic reticulum membrane)
   Genes: RHTO_03911
   Note: Included by getModelFromHomology

45. acyl-CoA oxidase (palmitoleoyl-CoA), EC 1.3.3.6
   oxygen + palmitoleoyl-CoA(4-) => hydrogen peroxide + trans-2,cis-9-hexadecadienoyl-CoA  (peroxisome)
   Genes: RHTO_03890
   Note: Included by getModelFromHomology

46. acyl-CoA oxidase (oleoyl-CoA), EC 1.3.3.6
   oleoyl-CoA + oxygen => hydrogen peroxide + trans-2,cis-9-octadecadienoyl-CoA  (peroxisome)
   Genes: RHTO_03890
   Note: Included by getModelFromHomology

47. acetyl-CoA C-acyltransferase (acetyl-CoA), EC 2.3.1.16
   CoA + acetoacetyl-CoA => 2 acetyl-CoA  (peroxisome)
   Genes: RHTO_00300 or RHTO_02848 or RHTO_07118
   Note: Included by getModelFromHomology

48. acetyl-CoA C-acyltransferase (butanoyl-CoA), EC 2.3.1.16
   CoA + 3-oxohexanoyl-CoA => acetyl-CoA + butanoyl-CoA  (peroxisome)
   Genes: RHTO_00300 or RHTO_02848 or RHTO_07118
   Note: Included by getModelFromHomology

49. peroxisomal acyl-CoA thioesterase (4:0), EC 3.1.2.2
   H2O + butanoyl-CoA => CoA + H+ + butyrate  (peroxisome)
   Genes: RHTO_01116
   Note: Identified from homology, manual curation

50. acyl-CoA oxidase (butanoyl-CoA), EC 1.3.3.6
   oxygen + butanoyl-CoA => hydrogen peroxide + but-2-enoyl-CoA  (peroxisome)
   Genes: RHTO_03890
   Note: Included by getModelFromHomology

51. acetyl-CoA C-acyltransferase (hexanoyl-CoA), EC 2.3.1.16
   CoA + 3-oxooctanoyl-CoA => acetyl-CoA + hexanoyl-CoA  (peroxisome)
   Genes: RHTO_00300 or RHTO_02848 or RHTO_07118
   Note: Included by getModelFromHomology

52. peroxisomal acyl-CoA thioesterase (6:0), EC 3.1.2.2
   H2O + hexanoyl-CoA => CoA + H+ + hexanoate  (peroxisome)
   Genes: RHTO_01116
   Note: Identified from homology, manual curation

53. acyl-CoA oxidase (hexanoyl-CoA), EC 1.3.3.6
   oxygen + hexanoyl-CoA => hydrogen peroxide + trans-hex-2-enoyl-CoA  (peroxisome)
   Genes: RHTO_03890
   Note: Included by getModelFromHomology

54. acetyl-CoA C-acyltransferase (stearoyl-CoA), EC 2.3.1.16
   CoA + 3-oxoicosanoyl-CoA => acetyl-CoA + stearoyl-CoA  (peroxisome)
   Genes: RHTO_00300 or RHTO_02848 or RHTO_07118
   Note: Included by getModelFromHomology

55. acyl-CoA oxidase (octadecanoyl-CoA), EC 1.3.3.6
   oxygen + stearoyl-CoA => hydrogen peroxide + trans-octadec-2-enoyl-CoA  (peroxisome)
   Genes: RHTO_03890
   Note: Included by getModelFromHomology

56. acetyl-CoA C-acyltransferase (icosanoyl-CoA), EC 2.3.1.16
   CoA + 3-oxodocosanoyl-CoA => acetyl-CoA + icosanoyl-CoA  (peroxisome)
   Genes: RHTO_00300 or RHTO_02848 or RHTO_07118
   Note: Included by getModelFromHomology

57. acyl-CoA oxidase (icosanoyl-CoA), EC 1.3.3.6
   oxygen + icosanoyl-CoA => hydrogen peroxide + trans-icos-2-enoyl-CoA  (peroxisome)
   Genes: RHTO_03890
   Note: Included by getModelFromHomology

58. acetyl-CoA C-acyltransferase (docosanoyl-CoA), EC 2.3.1.16
   CoA + 3-oxotetracosanoyl-CoA => acetyl-CoA + docosanoyl-CoA  (peroxisome)
   Genes: RHTO_00300 or RHTO_02848 or RHTO_07118
   Note: Included by getModelFromHomology

59. acyl-CoA oxidase (docosanoyl-CoA), EC 1.3.3.6
   oxygen + docosanoyl-CoA => hydrogen peroxide + trans-docos-2-enoyl-CoA  (peroxisome)
   Genes: RHTO_03890
   Note: Included by getModelFromHomology

60. acetyl-CoA C-acyltransferase (cis-tetradec-7-enoyl-CoA), EC 2.3.1.16
   CoA + 3-oxo-cis-hexadec-9-enoyl-CoA => acetyl-CoA + cis-tetradec-7-enoyl-CoA  (peroxisome)
   Genes: RHTO_00300 or RHTO_02848 or RHTO_07118
   Note: Included by getModelFromHomology

61. acyl-CoA oxidase (cis-tetradec-7-enoyl-CoA), EC 1.3.3.6
   oxygen + cis-tetradec-7-enoyl-CoA => hydrogen peroxide + trans-2,cis-7-tetradecadienoyl-CoA  (peroxisome)
   Genes: RHTO_03890
   Note: Included by getModelFromHomology

62. acetyl-CoA C-acyltransferase (cis-dodec-5-enoyl-CoA), EC 2.3.1.16
   CoA + 3-oxo-cis-tetradec-7-enoyl-CoA => acetyl-CoA + cis-dodec-5-enoyl-CoA  (peroxisome)
   Genes: RHTO_00300 or RHTO_02848 or RHTO_07118
   Note: Included by getModelFromHomology

63. acyl-CoA oxidase (cis-dodec-5-enoyl-CoA), EC 1.3.3.6
   oxygen + cis-dodec-5-enoyl-CoA => hydrogen peroxide + trans-2,cis-5-dodecadienoyl-CoA  (peroxisome)
   Genes: RHTO_03890
   Note: Included by getModelFromHomology

64. acetyl-CoA C-acyltransferase (cis-dec-3-enoyl-CoA), EC 2.3.1.16
   CoA + 3-oxo-cis-dodec-5-enoyl-CoA => acetyl-CoA + cis-dec-3-enoyl-CoA  (peroxisome)
   Genes: RHTO_00300 or RHTO_02848 or RHTO_07118
   Note: Included by getModelFromHomology

65. acetyl-CoA C-acyltransferase (cis-hexadec-7-enoyl-CoA), EC 2.3.1.16
   CoA + 3-oxo-cis-octadec-9-enoyl-CoA => acetyl-CoA + cis-hexadec-7-enoyl-CoA  (peroxisome)
   Genes: RHTO_00300 or RHTO_02848 or RHTO_07118
   Note: Included by getModelFromHomology

66. acyl-CoA oxidase (cis-hexadec-7-enoyl-CoA), EC 1.3.3.6
   oxygen + cis-hexadec-7-enoyl-CoA => hydrogen peroxide + trans-2,cis-7-hexadecadienoyl-CoA  (peroxisome)
   Genes: RHTO_03890
   Note: Included by getModelFromHomology

67. acetyl-CoA C-acyltransferase (cis-tetradec-5-enoyl-CoA), EC 2.3.1.16
   CoA + 3-oxo-cis-hexadec-7-enoyl-CoA => acetyl-CoA + cis-tetradec-5-enoyl-CoA  (peroxisome)
   Genes: RHTO_00300 or RHTO_02848 or RHTO_07118
   Note: Included by getModelFromHomology

68. acyl-CoA oxidase (cis-tetradec-5-enoyl-CoA), EC 1.3.3.6
   oxygen + cis-tetradec-5-enoyl-CoA => hydrogen peroxide + trans-2,cis-5-tetradecadienoyl-CoA  (peroxisome)
   Genes: RHTO_03890
   Note: Included by getModelFromHomology

69. acetyl-CoA C-acyltransferase (cis-dodec-3-enoyl-CoA), EC 2.3.1.16
   CoA + 3-oxo-cis-tetradec-5-enoyl-CoA => acetyl-CoA + cis-dodec-3-enoyl-CoA  (peroxisome)
   Genes: RHTO_00300 or RHTO_02848 or RHTO_07118
   Note: Included by getModelFromHomology

Genes: RHTO_00300, RHTO_02848, RHTO_07118, RHTO_03890, RHTO_01116, RHTO_02657, RHTO_05562, RHTO_03657, RHTO_05958, RHTO_03911